One subsystem of GCA_000012845.1 (dienerlab/2026_strain_course), a genome-scale metabolic model of an organism or community that the file does not name: 4 reactions and 1 gene.

reaction | equation | compartment | EC | gene rule | PMID
GMP:diphosphate 5-phospho-alpha-D-ribosyltransferase | PRPP + Guanine => H+ + PPi + GMP | cytosol | 2.4.2.22 | - | -
Adenosine ribohydrolase | H2O + Adenosine => Adenine + D-Ribose | cytosol | 3.2.2.1 | CP000140_1_1686 | -
AMP:diphosphate phospho-D-ribosyltransferase | PRPP + Adenine => H+ + AMP + PPi | cytosol | 2.4.2.8 | - | -
Adenosine ribohydrolase | H2O + Adenosine <=> Adenine + beta-D-Ribofuranose | cytosol | 3.2.2.1 | CP000140_1_1686 | -

Subsystem: adenine and adenosine salvage II